Glycine, serine and threonine metabolism in Helicobacter pylori 26695
Subsystem of Helicobacter_pylori_26695_SEED_model (dengxiao01/model_contorl), a genome-scale metabolic model of Helicobacter pylori 26695. It holds 3 reactions and 4 genes.
The model file names no subsystems; reactions are grouped by the subsystem or pathway that their identifiers have in BiGG, VMH, KEGG or MetaCyc, so a group may be only a fragment of its pathway.

reaction | equation | compartment | EC | gene rule | PMID
mnxr146414c3 | (1S,2R)-1-C-(indol-3-yl)glycerol 3-phosphate + L-serine <-> D-glyceraldehyde 3-phosphate + L-tryptophan + H2O | cytoplasm | 4.2.1.20 | peg.1265 and peg.1266 | -
mnxr151548c3 | D-cystathionine + H2O -> 2-oxobutanoate + NH4(+) + L-cysteine | cytoplasm | 4.4.1.1 | peg.104 | -
mnxr162393c3 | O-phospho-L-serine + 2-oxoglutarate <-> 3-phosphooxypyruvate + L-glutamate | cytoplasm | 2.6.1.52 | peg.728 | -